Stanieria-Cyanosphaera (paromita98/RECONSTRUCTION-OF-GENOME-SCALE-METABOLIC-MODEL): leucopelargonidin and leucocyanidin biosynthesis
Organism: Stanieria cyanosphaera
5 reactions and 1 gene.

- NADP + cis-3,4-Leucopelargonidin <=> H+ + NADPH + Aromadendrin in the cytosol. cis-3,4-leucopelargonidin:NADP+ 4-oxidoreductase (EC 1.1.1.219), encoded by NC_019748_1_3128387_3129316.
- NADP + Resivit <=> H+ + NADPH + Taxifolin in the cytosol. leucocyanidin:NADP+ 4-oxidoreductase (EC 1.1.1.219), encoded by NC_019748_1_3128387_3129316.
- NADP + Leucodelphinidin <=> H+ + NADPH + Ampelopsin in the cytosol. leucodelphinidin:NADP+ 4-oxidoreductase (EC 1.1.1.219), encoded by NC_019748_1_3128387_3129316.
- NADP + 5-Deoxyleucopelargonidin <=> H+ + NADPH + Garbanzol in the cytosol. 5-deoxyleucopelargonidin:NADP+ 4-oxidoreductase (EC 1.1.1.219), encoded by NC_019748_1_3128387_3129316.
- NADP + Fisetinin-3,4-diol <=> H+ + NADPH + Fustin in the cytosol. 5-deoxyleucocyanidin:NADP+ 4-oxidoreductase (EC 1.1.1.219), encoded by NC_019748_1_3128387_3129316.